KBase model GCF_000332735.1: Valine, leucine and isoleucine degradation
Organism: Staphylococcus warneri SG1
16 reactions and 8 genes.
The model file names no subsystems; reactions are grouped by the subsystem or pathway that their identifiers have in BiGG, VMH, KEGG or MetaCyc, so a group may be only a fragment of its pathway.

- NAD + 2-methyl-3-hydroxy-butyryl-CoA ⇌ NADH + H+ + 2-Methylacetoacetyl-CoA in the cytosol. (2S,3S)-3-hydroxy-2-methylbutanoyl-CoA:NAD+ oxidoreductase (EC 1.1.1.178, 1.1.1.35), encoded by A284_RS12990 and A284_RS15125.
- Acetyl-CoA + Propionyl-CoA ⇌ CoA + 2-Methylacetoacetyl-CoA in the cytosol. acetyl-CoA:propanoyl-CoA 2-C-acetyltransferase (EC 2.3.1.16, 2.3.1.9), encoded by A284_RS24070.
- Dihydrolipoamide + Isobutyryl-CoA ⇌ CoA + S-(2-Methylpropionyl)-dihydrolipoamide in the cytosol. 2-methylpropanoyl-CoA:enzyme N6-(dihydrolipoyl)lysine S-(2-methylpropanoyl)transferase (EC 2.3.1.168), encoded by A284_RS18695.
- Lipoamide + 2-Methyl-1-hydroxypropyl-TPP ⇌ TPP + S-(2-Methylpropionyl)-dihydrolipoamide in the cytosol. rxn07431 (EC 1.2.4.4), encoded by A284_RS18690 and A284_RS18685.
- TPP + H+ + 3MOP → CO2 + 2-Methyl-1-hydroxybutyl-TPP in the cytosol. rxn07434 (EC 1.2.4.4), encoded by A284_RS18690 and A284_RS18685.
- Lipoamide + 2-Methyl-1-hydroxybutyl-TPP ⇌ TPP + S-(2-Methylbutanoyl)-dihydrolipoamide-E in the cytosol. rxn07435 (EC 1.2.4.4), encoded by A284_RS18690 and A284_RS18685.
- Lipoamide + 3-Methyl-1-hydroxybutyl-TPP ⇌ TPP + S-(3-Methylbutanoyl)-dihydrolipoamide-E in the cytosol. rxn07433 (EC 1.2.4.4), encoded by A284_RS18690 and A284_RS18685.
- TPP + H+ + 3-Methyl-2-oxobutanoate → CO2 + 2-Methyl-1-hydroxypropyl-TPP in the cytosol. rxn07430 (EC 1.2.4.4), encoded by A284_RS18690 and A284_RS18685.
- TPP + H+ + 4MOP → CO2 + 3-Methyl-1-hydroxybutyl-TPP in the cytosol. rxn07432 (EC 1.2.4.4), encoded by A284_RS18690 and A284_RS18685.
- Dihydrolipoamide + Isovaleryl-CoA ⇌ CoA + S-(3-Methylbutanoyl)-dihydrolipoamide-E in the cytosol. 3-methylbutanoyl-CoA:enzyme N6-(dihydrolipoyl)lysine S-(3-methylbutanoyl)transferase (EC 2.3.1.168), encoded by A284_RS18695.
- Dihydrolipoamide + 2-Methylbutyryl-CoA ⇌ CoA + S-(2-Methylbutanoyl)-dihydrolipoamide-E in the cytosol. (S)-2-methylbutanoyl-CoA:enzyme N6-(dihydrolipoyl)lysine S-(2-methylbutanoyl)transferase (EC 2.3.1.168), encoded by A284_RS18695.
- 2-Oxoglutarate + L-Isoleucine ⇌ L-Glutamate + 3MOP in the cytosol. L-Isoleucine:2-oxoglutarate aminotransferase (EC 2.6.1.42), encoded by A284_RS23055.
- 2-Oxoglutarate + L-Valine ⇌ L-Glutamate + 3-Methyl-2-oxobutanoate in the cytosol. L-Valine:2-oxoglutarate aminotransferase (EC 2.6.1.42, 2.6.1.6), encoded by A284_RS23055.
- 2-Oxoglutarate + L-Leucine ⇌ L-Glutamate + 4MOP in the cytosol. L-Leucine:2-oxoglutarate aminotransferase (EC 2.6.1.42, 2.6.1.6, 2.6.1.67), encoded by A284_RS23055.
- H2O + NAD + L-Leucine ⇌ NADH + NH3 + H+ + 4MOP in the cytosol. L-leucine:NAD+ oxidoreductase(deaminating) (EC 1.4.1.9), encoded by A284_RS23670.
- H2O + NAD + L-Valine ⇌ NADH + NH3 + H+ + 3-Methyl-2-oxobutanoate in the cytosol. L-Valine:NAD+ oxidoreductase(deaminating) (EC 1.4.1.-, 1.4.1.23, 1.4.1.9), encoded by A284_RS23670.

Genes: A284_RS18690, A284_RS18685, A284_RS12990, A284_RS15125, A284_RS18695, A284_RS23055, A284_RS23670, A284_RS24070